# Cardiolipin Biosynthesis CL(11:0/21:0/23:0/24:0) (SMP0185572)

Organism: Homo sapiens
Category: Metabolite Pathway / Metabolic

## Description
Cardiolipin (CL) is an important component of the inner mitochondrial membrane where it constitutes about 20% of the total lipid composition. It is essential for the optimal function of numerous enzymes that are involved in mitochondrial energy metabolism (Wikipedia). Cardiolipin biosynthesis occurs mainly in the mitochondria, but there also exists an alternative synthesis route for CDP-diacylglycerol that takes place in the endoplasmic reticulum. This second route may supplement this pathway. All membrane-localized enzymes are coloured dark green in the image. First, dihydroxyacetone phosphate (or glycerone phosphate) from glycolysis is used by the cytosolic enzyme glycerol-3-phosphate dehydrogenase [NAD(+)] to synthesize sn-glycerol 3-phosphate. Second, the mitochondrial outer membrane enzyme glycerol-3-phosphate acyltransferase esterifies an acyl-group to the sn-1 position of sn-glycerol 3-phosphate to form 1-acyl-sn-glycerol 3-phosphate (lysophosphatidic acid or LPA). Third, the enzyme 1-acyl-sn-glycerol-3-phosphate acyltransferase converts LPA into phosphatidic acid (PA or 1,2-diacyl-sn-glycerol 3-phosphate) by esterifying an acyl-group to the sn-2 position of the glycerol backbone. PA is then transferred to the inner mitochondrial membrane to continue cardiolipin synthesis. Fourth, magnesium-dependent phosphatidate cytidylyltransferase catalyzes the conversion of PA into CDP-diacylglycerol. Fifth, CDP-diacylglycerol--glycerol-3-phosphate 3-phosphatidyltransferase synthesizes phosphatidylglycerophosphate (PGP). Sixth, phosphatidylglycerophosphatase and protein-tyrosine phosphatase dephosphorylates PGP to form phosphatidylglycerol (PG). Last, cardiolipin synthase catalyzes the synthesis of cardiolipin by transferring a phosphatidyl group from a second CDP-diacylglycerol to PG. It requires a divalent metal cation cofactor.

## References
PMID 16678169, PMID 21173190, PMID 22409430, PMID 18238778, PMID 16460752, PMID 24549054, PMID 7772607, PMID 14702039, PMID 17974005